One subsystem of Model Exported from COBRA Toolbox (emilpaulitz/PCM), a genome-scale metabolic model of an organism or community that the file does not name: 6 reactions and 7 genes.

reaction | equation | compartment | EC | gene rule | PMID
isopentenyl-diphosphate Delta3-Delta2-isomerase | [PR0101] Isopentenyl_diphosphate <-> Dimethylallyl_diphosphate | chloroplast | 5.3.3.2 | ATTsu_0_3G11880 or ATTsu_0_5G24200 | -
1-deoxy-D-xylulose-5-phosphate_isomeroreductase | Nicotinamide adenine dinucleotide phosphate + 2-C-Methyl-D-erythritol_4-phosphate <-> Nicotinamide adenine dinucleotide phosphate - reduced + H+, proton + 1-Deoxy-D-xylulose_5-phosphate | chloroplast | 1.1.1.267 | ATTsu_0_5G61490 | -
1-deoxy-D-xylulose-5-phosphate_synthase | Pyruvate + H+, proton + Glyceraldehyde 3-phosphate -> CO2, carbon dioxide + 1-Deoxy-D-xylulose_5-phosphate | chloroplast | 2.2.1.7 | ATTsu_0_4G23040 | -
2-C-methyl-D-erythritol 4-phosphate cytidylyltransferase | Cytidine triphosphate + H+, proton + 2-C-Methyl-D-erythritol_4-phosphate <-> Diphosphate, Pyrophosphate + 4-Cytidine_5-diphospho-2-C-methyl-D-erythritol | chloroplast | 2.7.7.60 | ATTsu_0_2G11400 | -
CDP-ME_kinase | Adenosine 5-triphosphate + 4-Cytidine_5-diphospho-2-C-methyl-D-erythritol -> Adenosine 5-diphosphate + H+, proton + 2-Phospho-4-cytidine_5-diphospho-2-C-methyl-D-erythritol | chloroplast | 2.7.1.148 | ATTsu_0_2G26330 | -
2-Phospho-4-(cytidine 5'-diphospho)-2-C-methyl-D-erythritol CMP-lyase (cyclizing) | 2-Phospho-4-cytidine_5-diphospho-2-C-methyl-D-erythritol -> Cytidine 5-monophosphate + 2-C-Methyl-D-erythritol 2 4-cyclodiphosphate | chloroplast | 4.6.1.12 | ATTsu_0_1G56940 | -

Subsystem: MetaCyc:methylerythritol phosphate pathway I